iCTH669 (jonathanrsr/ChE-411-Project): Phenylalanine, tyrosine and tryptophan biosynthesis
Organism: an organism or community that the file does not name
10 reactions and 12 genes.
The model file names no subsystems; reactions are grouped by the subsystem or pathway that their identifiers have in BiGG, VMH, KEGG or MetaCyc, so a group may be only a fragment of its pathway.

- 5 O 1 Carboxyvinyl 3 phosphoshikimate c → Chorismate_c + Phosphate_c in the cytosol. Chorismate synthase (EC 4.2.3.5), encoded by GenBank_chorismate_synthase_Clo1313_1491.
- Indoleglycerol phosphate c + L Serine c → Glyceraldehyde3 phosphate c + H2O_c + L Tryptophan c in the cytosol. L-serine hydrolyase (EC 4.2.1.20), encoded by GenBank_tryptophan_synthase,_beta_subunit_Clo1313_0836 or GenBank_tryptophan_synthase,_alpha_subunit_Clo1313_0837 or GenBank_pyridoxal__phosphate_dependent_TrpB__like_enzyme_Clo1313_1046.
- D Erythrose4 phosphate c + H2O_c + Phosphoenolpyruvate_c → DAHP_c + Phosphate_c in the cytosol. 3-deoxy-7-phosphoheptulonate synthase (EC 2.5.1.54), encoded by GenBank_phospho__2__dehydro__3__deoxyheptonate_aldolase_Clo1313_1340 or GenBank_phospho__2__dehydro__3__deoxyheptonate_aldolase_Clo1313_2468.
- 5 Dehydroquinate c ⇌ 3 Dehydroshikimate c + H2O_c in the cytosol. 3-deydroquinate dehydratase (EC 4.2.1.10), encoded by GenBank_3__dehydroquinate_dehydratase,_type_II_Clo1313_1371.
- 3 Dehydroshikimate c + H plus c + NADPH_c → NADP_c + Shikimate_c in the cytosol. Shikimate dehydrogenase (EC 1.1.1.25, 1.1.1.282), encoded by GenBank_shikimate_5__dehydrogenase_Clo1313_1366.
- ATP_c + Shikimate_c → ADP_c + H plus c + 3 phosphoshikimate c in the cytosol. Shikimate kinase (EC 2.7.1.71), encoded by GenBank_shikimate_kinase_Clo1313_0068 or GenBank_Shikimate_kinase_Clo1313_1492.
- Pretyrosine_c + H plus c → CO2_c + H2O_c + L Phenylalanine c in the cytosol. L-Arogenate hydro-lyase (EC 4.2.1.51, 4.2.1.91), encoded by GenBank_Prephenate_dehydratase_Clo1313_2933.
- 5 Dehydroquinate c + H plus c + NADPH_c → NADP_c + Quinate_c in the cytosol. L-quinate:NADP+ 3-oxidoreductase (EC 1.1.1.282), encoded by GenBank_shikimate_5__dehydrogenase_Clo1313_1366.
- 3 Dehydroshikimate c + H plus c + NADH_c → NAD_c + Shikimate_c in the cytosol. shikimate:NAD+ 3-oxidoreductase (EC 1.1.1.282), encoded by GenBank_shikimate_5__dehydrogenase_Clo1313_1366.
- N 5 phosphoribosyl anthranilate c ⇌ 1 2 carboxyphenylamino 1 deoxyribulose 5 phosphate c in the cytosol. Phosphoribosylanthranilate isomerase (EC 5.3.1.24), encoded by GenBank_Phosphoribosylanthranilate_isomerase_Clo1313_1348.